Degradation of aromatic compounds - Planococcus rifietoensis
KEGG pathway prt01220
Organism: Planococcus rifietoensis (Prokaryotes > Bacteria > Bacilli > Planococcus)
Derived from the reference map by orthology, which does not show that the pathway is active here.
Class: Pathway map

[Reactions]
- Catechol => 2-Hydroxymuconate semialdehyde. Catechol + Oxygen <=> 2-Hydroxymuconate semialdehyde (R00816, EC 1.13.11.2). Catalysed by catechol 2,3-dioxygenase: AUC31_08245.
- 2-Hydroxymuconate <=> gamma-Oxalocrotonate (R03966, EC 5.3.2.6). Catalysed by 4-oxalocrotonate tautomerase: AUC31_13870.
- 2-Hydroxy-2,4-pentadienoate => 4-Hydroxy-2-oxopentanoate. 2-Hydroxy-2,4-pentadienoate + H2O <=> 4-Hydroxy-2-oxopentanoate (R02601, EC 4.2.1.80). Catalysed by 2-keto-4-pentenoate hydratase: AUC31_08375.
- 4-Methylcatechol => 2-Hydroxy-5-methyl-cis,cis-muconic semialdehyde. 4-Methylcatechol + Oxygen <=> 2-Hydroxy-5-methyl-cis,cis-muconic semialdehyde (R05295, EC 1.13.11.2). Catalysed by catechol 2,3-dioxygenase: AUC31_08245.
- 2-Hydroxy-5-methyl-cis,cis-muconate <=> 2-Oxo-5-methyl-cis-muconate (R05389, EC 5.3.2.6). Catalysed by 4-oxalocrotonate tautomerase: AUC31_13870.
- 2-Oxo-2,3-dihydrofuran-5-acetate => 3-Oxoadipate. 2-Oxo-2,3-dihydrofuran-5-acetate + H2O <=> 3-Oxoadipate (R02991, EC 3.1.1.24). Catalysed by 3-oxoadipate enol-lactonase: AUC31_05655.
- 2,3-Dihydroxytoluene => 2-Hydroxy-6-keto-2,4-heptadienoate. 2,3-Dihydroxytoluene + Oxygen <=> 2-Hydroxy-6-keto-2,4-heptadienoate (R04089, EC 1.13.11.2). Catalysed by catechol 2,3-dioxygenase: AUC31_08245.
- 3-Vinylcatechol => 2-Hydroxy-6-oxoocta-2,4,7-trienoate. 3-Vinylcatechol + Oxygen <=> 2-Hydroxy-6-oxoocta-2,4,7-trienoate (R05404, EC 1.13.11.2). Catalysed by catechol 2,3-dioxygenase: AUC31_08245.
- 1-Hydroxymethylnaphthalene => 1-Naphthaldehyde. 1-Hydroxymethylnaphthalene + NAD+ <=> 1-Naphthaldehyde + NADH + H+ (R06917, EC 1.1.1.1). Catalysed by S-(hydroxymethyl)glutathione dehydrogenase / alcohol dehydrogenase: AUC31_13585.
- (2-Naphthyl)methanol => 2-Naphthaldehyde. (2-Naphthyl)methanol + NAD+ <=> 2-Naphthaldehyde + NADH + H+ (R06927, EC 1.1.1.1). Catalysed by S-(hydroxymethyl)glutathione dehydrogenase / alcohol dehydrogenase: AUC31_13585.
